Organism: Rattus norvegicus
Category: Metabolic

Reactions
1. NADH + Dihydroxyacetone phosphate + Hydrogen Ion => NAD + Glycerol 3-phosphate; catalyst: Glycerol-3-phosphate dehydrogenase [NAD(+)], cytoplasmic (Gpd1l)
2. Octanoyl-CoA + Glycerol 3-phosphate => Coenzyme A + LPA(8:0/0:0); catalyst: Glycerol-3-phosphate acyltransferase 2, mitochondrial (Gpat2)
3. Transport: LPA(8:0/0:0) [Mitochondrial Outer Membrane] => LPA(8:0/0:0) [Endoplasmic Reticulum Membrane]
4. LPA(8:0/0:0) + Isopentadecanoyl-CoA => Coenzyme A + PA(8:0/i-15:0); catalyst: 1-acylglycerol-3-phosphate O-acyltransferase 1
5. Water + PA(8:0/i-15:0) => DG(8:0/i-15:0/0:0) + Phosphate; catalyst: Lipin 2
6. DG(8:0/i-15:0/0:0) + Isononadecanoyl-CoA => Coenzyme A + TG(8:0/i-15:0/i-19:0); catalyst: Diacylglycerol O-acyltransferase (Dgat1)

Linked pathways
Glycolysis via Dihydroxyacetone phosphate

Proteins
Glycerol-3-phosphate dehydrogenase [NAD(+)] (Gpd1l, D3ZAP9); Glycerol-3-phosphate acyltransferase 2, mitochondrial (Gpat2, D3ZI76); 1-acylglycerol-3-phosphate O-acyltransferase 1; Lipin 2; Diacylglycerol O-acyltransferase 1 (Dgat1, Q9ERM3)

Metabolites
Coenzyme A; DG(8:0/i-15:0/0:0); Dihydroxyacetone phosphate; Glycerol 3-phosphate; Hydrogen Ion; Isononadecanoyl-CoA; Isopentadecanoyl-CoA; LPA(8:0/0:0); NAD; NADH; Octanoyl-CoA; PA(8:0/i-15:0); Phosphate; TG(8:0/i-15:0/i-19:0); Water

Summary
A triglyceride (TG, triacylglycerol, TAG, or triacylglyceride) is an ester derived from glycerol and three fatty acids. Triglycerides are the main constituents of body fat in humans and other animals, as well as vegetable fat. They are also present in the blood to enable the bidirectional transference of adipose fat and blood glucose from the liver, and are a major component of human skin oils (Wikipedia). De novo biosynthesis of triglycerides is also known as the phosphatidic acid pathway, and it is mainly associated with the liver and adipose tissue. All membrane-localized enzymes are coloured dark green in the image. First, dihydroxyacetone phosphate (or glycerone phosphate) from glycolysis is used by the cytosolic enzyme glycerol-3-phosphate dehydrogenase [NAD(+)] to synthesize sn-glycerol 3-phosphate. Second, the mitochondrial outer membrane enzyme glycerol-3-phosphate acyltransferase esterifies an acyl-group to the sn-1 position of sn-glycerol 3-phosphate to form 1-acyl-sn-glycerol 3-phosphate (lysophosphatidic acid or LPA). The next three steps are localized to the endoplasmic reticulum membrane. The enzyme 1-acyl-sn-glycerol-3-phosphate acyltransferase converts LPA into phosphatidic acid (1,2-diacyl-sn-glycerol 3-phosphate) by esterifying an acyl-group to the sn-2 position of the glycerol backbone. Next, magnesium-dependent phosphatidate phosphatase catalyzes the conversion of phosphatidic acid into diacylglycerol. Last, the enzyme diacylglycerol O-acyltransferase synthesizes triacylglycerol from diacylglycerol and a fatty acyl-CoA.

Pathway: De Novo Triacylglycerol Biosynthesis TG(8:0/i-15:0/i-19:0) (SMP0106619, PW107660)